guanosine deoxyribonucleotides de novo biosynthesis II in an organism or community that the file does not name
Subsystem of GCA_002222615.2 (dienerlab/2026_strain_course), a genome-scale metabolic model of an organism or community that the file does not name. It holds 16 reactions and 2 genes.

- ATP + 2'-Deoxy-5-hydroxymethylcytidine-5'-diphosphate ⇌ ADP + 2'-Deoxy-5-hydroxymethylcytidine-5'-triphosphate in the cytosol. ATP:2'-deoxy-5-hydroxymethylcytidine-5'-diphosphate phosphotransferase (EC 2.7.4.6), encoded by CP022412_2_1235. KEGG R00139; MetaNetX MNXR106405.
- ATP + UDP ⇌ ADP + UTP in the cytosol. ATP:UDP phosphotransferase (EC 2.7.4.6), encoded by CP022412_2_1235. KEGG R00156; MetaNetX MNXR101935.
- H+ + UTP + Formate → CO2 + H2O + dUTP in the cytosol. Anaerobic Uridine desoxribonucleotide-triphosphate reductase (EC 1.1.98.6), encoded by CP022412_2_3500.
- ATP + dUDP ⇌ ADP + dUTP in the cytosol. ATP:dUDP phosphotransferase (EC 2.7.4.6), encoded by CP022412_2_1235. KEGG R02331; MetaNetX MNXR101938.
- ATP + GDP ⇌ ADP + GTP in the cytosol. ATP:GDP phosphotransferase (EC 2.7.4.6), encoded by CP022412_2_1235. KEGG R00330; MetaNetX MNXR96119.
- ATP + NDP ⇌ ADP + NTP in the cytosol. ATP:nucleoside-diphosphate phosphotransferase (EC 2.7.4.6), encoded by CP022412_2_1235. KEGG R00331; MetaNetX MNXR106478.
- ATP + CDP ⇌ ADP + CTP in the cytosol. ATP:CDP phosphotransferase (EC 2.7.4.6), encoded by CP022412_2_1235. KEGG R00570; MetaNetX MNXR101936.
- H+ + Formate + CTP → CO2 + H2O + dCTP in the cytosol. Anaerobic Cytosine desoxribonucleotide-triphosphate reductase (EC 1.1.98.6), encoded by CP022412_2_3500.
- ATP + dCDP ⇌ ADP + dCTP in the cytosol. ATP:dCDP phosphotransferase (EC 2.7.4.6), encoded by CP022412_2_1235. KEGG R02326; MetaNetX MNXR101939.
- ATP + IDP ⇌ ADP + ITP in the cytosol. ATP:IDP phosphotransferase (EC 2.7.4.6), encoded by CP022412_2_1235. KEGG R00722; MetaNetX MNXR101941.
- ATP + dADP ⇌ ADP + dATP in the cytosol. ATP:dADP phosphotransferase (EC 2.7.4.6), encoded by CP022412_2_1235. KEGG R01137; MetaNetX MNXR101940.
- ATP + dGDP ⇌ ADP + dGTP in the cytosol. ATP:dGDP phosphotransferase (EC 2.7.4.6), encoded by CP022412_2_1235. KEGG R01857; MetaNetX MNXR96118.
- ATP + dTDP ⇌ ADP + TTP in the cytosol. ATP:dTDP phosphotransferase (EC 2.7.4.6), encoded by CP022412_2_1235. KEGG R02093; MetaNetX MNXR101937.
- ATP + dIDP ⇌ ADP + dITP in the cytosol. ATP:dIDP phosphotransferase (EC 2.7.4.6), encoded by CP022412_2_1235. KEGG R03530; MetaNetX MNXR101934.
- H+ + ATP + Formate → CO2 + H2O + dATP in the cytosol. Anaerobic Adenosine desoxribonucleotide-triphosphate reductase (EC 1.1.98.6), encoded by CP022412_2_3500.
- H+ + Formate + GTP → CO2 + H2O + dGTP in the cytosol. Anaerobic Guanine desoxribonucleotide-triphosphate reductase (EC 1.1.98.6), encoded by CP022412_2_3500.